glycogen biosynthesis III (from alpha-maltose 1-phosphate) in an organism or community that the file does not name
Subsystem of Rectum.out.p_ctg.gfa.seq.fa.len.circular.fa.179 (ParkinsonLab/ChickenGIT_modeling), a genome-scale metabolic model of an organism or community that the file does not name. It holds 7 reactions and 2 genes.

- Glucose-1-phosphate ⇌ D-glucose-6-phosphate in the cytosol. alpha-D-Glucose 1-phosphate 1,6-phosphomutase (EC 5.4.2.2, 2.7.5.1), encoded by Rectum_out_p_ctg_gfa_seq_fa_len_circular_544632_543106.
- Ribose 1-phosphate ⇌ ribose-5-phosphate in the cytosol. D-Ribose 1,5-phosphomutase (EC 5.4.2.2, 2.7.5.1), encoded by Rectum_out_p_ctg_gfa_seq_fa_len_circular_544632_543106.
- alpha-D-Hexose 1-phosphate ⇌ alpha-D-Hexose 6-phosphate in the cytosol. alpha-D-Hexose 1-phosphate 1,6-phosphomutase (EC 5.4.2.2, 2.7.5.1), encoded by Rectum_out_p_ctg_gfa_seq_fa_len_circular_544632_543106.
- branching glycogen → Glycogen in the cytosol. 1,4-alpha-glucan branching enzyme (glycogen -> bglycogen) (EC 2.4.1.18), encoded by Rectum_out_p_ctg_gfa_seq_fa_len_circular_1153390_1151834.
- Amylose ⇌ Glycogen in the cytosol. 1,4-alpha-glucan branching enzyme (EC 2.4.1.18), encoded by Rectum_out_p_ctg_gfa_seq_fa_len_circular_1153390_1151834.
- Glucose-1-phosphate ⇌ beta-D-Glucose 6-phosphate in the cytosol. alpha-D-glucose 1,6-phosphomutase (EC 5.4.2.2, 2.7.5.1), encoded by Rectum_out_p_ctg_gfa_seq_fa_len_circular_544632_543106.
- Ribose 1-phosphate ⇌ alpha-D-Ribose 5-phosphate in the cytosol. D-Ribose 1,5-phosphomutase (EC 5.4.2.2, 2.7.5.1), encoded by Rectum_out_p_ctg_gfa_seq_fa_len_circular_544632_543106.